P. vulgatus ATCC 8482 (complicatedZ/CGP): Ubiquinone and other terpenoid-quinone biosynthesis
Organism: an organism or community that the file does not name
7 reactions and 9 genes.
The model file names no subsystems; reactions are grouped by the subsystem or pathway that their identifiers have in BiGG, VMH, KEGG or MetaCyc, so a group may be only a fragment of its pathway.

1. L-Tyrosine:2-oxoglutarate aminotransferase (rxn00527_c0), EC 2.6.1.1, 2.6.1.5, 2.6.1.57
   2-Oxoglutarate + L-Tyrosine <=> L-Glutamate + p-hydroxyphenylpyruvate  (cytosol)
   Genes: AOEDCJNG_02132 or AOEDCJNG_02132 or AOEDCJNG_02132 or AOEDCJNG_00151 or AOEDCJNG_00920

2. rxn03397_c0, EC 2.1.1.201
   S-Adenosyl-L-methionine + 2-Octaprenyl-6-methoxy-1,4-benzoquinone => S-Adenosyl-homocysteine + H+ + 2-Octaprenyl-3-methyl-6-methoxy-1,4-benzoquinone  (cytosol)
   Genes: AOEDCJNG_02627

3. Chorismate hydroxymutase (rxn01258_c0), EC 5.4.4.2, 5.4.99.6
   Chorismate <=> Isochorismate  (cytosol)
   Genes: AOEDCJNG_02500 or AOEDCJNG_02500

4. 2-succinyl-5-enolpyruvyl-6-hydroxy-3-cyclohexene-1-carboxylate synthase (rxn11702_c0), EC 2.2.1.9
   2-Oxoglutarate + H+ + Isochorismate => CO2 + 2-Succinyl-5-enolpyruvyl-6-hydroxy-3-cyclohexene-1-carboxylate  (cytosol)
   Genes: AOEDCJNG_02499

5. (1R,6R)-6-hydroxy-2-succinylcyclohexa-2,4-diene-1-carboxylate hydrolyase (2-succinylbenzoate-forming) (rxn02832_c0), EC 4.2.1.113
   SHCHC => H2O + Succinylbenzoate  (cytosol)
   Genes: AOEDCJNG_02497

6. O-Succinylbenzoate:CoA ligase (AMP-forming) (rxn02831_c0), EC 6.2.1.26
   ATP + CoA + Succinylbenzoate => PPi + AMP + H+ + Succinylbenzoyl-CoA  (cytosol)
   Genes: AOEDCJNG_02496

7. 4-(2-carboxyphenyl)-4-oxobutanoyl-CoA dehydratase (cyclizing) (rxn05024_c0), EC 4.1.3.36
   H+ + Succinylbenzoyl-CoA => H2O + 1,4-Dihydroxy-2-naphthoyl-CoA  (cytosol)
   Genes: AOEDCJNG_02498